One subsystem of Generated by homology with MetaCyc database (JunGeng/Microbiota-D3), a genome-scale metabolic model of Alistipes sp. HGB5: 3 reactions and 3 genes.

reaction | equation | compartment | EC | gene rule | PMID
2-iminobutanoate deaminase | 2-iminobutanoate + H+ + H2O -> 2-oxobutanoate + ammonium | system | 3.5.99.10 | WP_009596764.1 | -
(S)-2-aceto-2-hydroxybutanoate synthase;acetohydroxybutanoate synthase;pyruvate:2-oxobutanoate acetaldehydetransferase (decarboxylating) | 2-oxobutanoate + H+ + pyruvate -> (S)-2-aceto-2-hydroxybutanoate + CO2 | system | 2.2.1.6 | WP_009598455.1 | -
2,3-dihydroxy-3-methylvalerate hydro-lyase;(R)-2,3-dihydroxy-3-methylpentanoate dehydratase;dihydroxy-acid dehydratase | (R)-2,3-dihydroxy-3-methylpentanoate -> (S)-3-methyl-2-oxopentanoate + H2O | system | 4.2.1.9 | WP_009598438.1 | -

Subsystem: L-isoleucine biosynthesis I (from threonine)